One subsystem of 29466.62 (emmamglass/PATHGENN), a genome-scale metabolic model of Veillonella parvula: 3 reactions and 8 genes.
The model file names no subsystems; reactions are grouped by the subsystem or pathway that their identifiers have in BiGG, VMH, KEGG or MetaCyc, so a group may be only a fragment of its pathway.
Identifiers like vpr:Vpar_1529 are KEGG genes, often of other species, which seem to stand in for this genome's matching genes.

- L-Malate <-> Fumarate + H2O in the cytosol. Fumarate Hydratase (EC 4.2.1.2), encoded by vpr:Vpar_1529 or vpr:Vpar_1528 or vpr:Vpar_1657.
- Succinate + Q <-> QH2 + Fumarate in the cytosol. Complex_II (EC 1.3.5.1), encoded by chy:CHY_0063 or vpr:Vpar_1703 or ddh:Desde_3368 or vpr:Vpar_1704.
- ATP + Pyruvate + H2CO3 -> ADP + Phosphate + Oxaloacetate + H+ in the cytosol. Pyruvic Carboxylase (EC 6.4.1.1), encoded by vpr:Vpar_0752.

Genes: vpr:Vpar_1529, vpr:Vpar_1528, vpr:Vpar_1657, vpr:Vpar_0752, chy:CHY_0063, vpr:Vpar_1703, ddh:Desde_3368, vpr:Vpar_1704

Subsystem: Citrate cycle (TCA cycle)